One subsystem of Oxford Tomato Core Model (ljs1002/Shameer-et-al-Predicting-metabolism-during-growth-by-osmotic-cell-expansion), a genome-scale metabolic model of an organism or community that the file does not name: 3 reactions.

reaction | equation | compartment | EC | gene rule | PMID
AMP-DEAMINASE-RXN:NIL | 0.7 H+ + AMP + H2O → 0.3 IMP + 0.7 aIMP + NH3 | cytoplasm | 3.5.4.6 | - | -
IMP-DEHYDROG-RXN:NIL | 0.3 IMP + H2O + 0.7 aIMP + NAD → 0.93 XANTHOSINE-5-PHOSPHATE + 0.07 aXANTHOSINE-5-PHOSPHATE + 1.63 H+ + NADH | cytoplasm | 1.1.1.205 | - | -
ADENOSINE-KINASE-RXN:Adenosine kinase | 0.65 ATP + 0.35 aATP + Adenosine → 0.5 aADP + 0.85 H+ + 0.5 ADP + AMP | cytoplasm | 2.7.1.20 | - | -

Subsystem: salvage pathways of purine nucleosides II (plant)